One subsystem of SRR9220011.asm1 (Gibbons-Lab/2021_microbiome_course_data), a genome-scale metabolic model of an organism or community that the file does not name: 6 reactions and 7 genes.
The model file names no subsystems; reactions are grouped by the subsystem or pathway that their identifiers have in BiGG, VMH, KEGG or MetaCyc, so a group may be only a fragment of its pathway.

- Deamino-NAD+ + H2O -> AMP + 2 H+ + Nicotinate D-ribonucleotide in the cytosol. Deamino-NAD+ nucleotidohydrolase (EC 3.6.1.22, 3.6.1.9), encoded by k141_140_17. KEGG R03004; MetaNetX MNXR97624.
- H2O + Nicotinate D-ribonucleotide -> Nicotinate D-ribonucleoside + Phosphate in the cytosol. 5'-nucleotidase (EC 3.1.3.-, 3.1.3.5), encoded by k141_143_90 or k141_213_3 or k141_3_46. Rhea 30935, 30936; KEGG R03346; MetaNetX MNXR102027.
- ATP + Deamino-NAD+ + L-Glutamine + H2O -> AMP + L-Glutamate + H+ + NAD+ + Diphosphate in the cytosol. Nicotinate-mononucleotide adenylyltransferase (EC 6.3.5.1), encoded by k141_58_48. Rhea 24384, 24385; KEGG R00257; MetaNetX MNXR97678.
- H2O + NMN -> Phosphate + N Ribosylnicotinamide in the cytosol. Nicotinamide ribonucleotide phosphohydrolase (EC 3.1.3.-, 3.1.3.5), encoded by k141_143_90 or k141_213_3 or k141_3_46. Rhea 30815, 30816; KEGG R02323; MetaNetX MNXR101970.
- Phosphate + N Ribosylnicotinamide <-> H+ + Nicotinamide + Alpha-D-Ribose 1-phosphate in the cytosol. Purine nucleoside phosphorylase (EC 2.4.2.1), encoded by k141_135_28 or k141_292_4. KEGG R02294; MetaNetX MNXR103048.
- H+ + Nicotinate + Alpha-D-Ribose 1-phosphate -> Nicotinate D-ribonucleoside + Phosphate in the cytosol. Nucleotide phosphatase (EC 2.4.2.1), encoded by k141_292_4. KEGG R02295; MetaNetX MNXR102011.

Genes: k141_140_17, k141_58_48, k141_143_90, k141_213_3, k141_3_46, k141_292_4, k141_135_28

Subsystem: NAD Metabolism